One subsystem of SRR9275455.asm1 (Gibbons-Lab/2021_microbiome_course_data), a genome-scale metabolic model of an organism or community that the file does not name: 13 reactions and 12 genes.
The model file names no subsystems; reactions are grouped by the subsystem or pathway that their identifiers have in BiGG, VMH, KEGG or MetaCyc, so a group may be only a fragment of its pathway.

1. Beta-glucosidase, EC 3.2.1.21, 3.2.1.74
   Cellobiose + H2O ⇌ 2 D-Glucose  (cytosol)
   Genes: k141_38_17 or k141_38_39
   KEGG R00306, R06104; MetaNetX MNXR96241

2. Maltose 6  phosphate glucosidase, EC 3.2.1.122
   H2O + Maltose 6'-phosphate ⇌ D-Glucose 6-phosphate + D-Glucose  (cytosol)
   Rhea 20421, 20422; KEGG R00838, R06115; MetaNetX MNXR101336

3. FFSD_2
   H2O + Sucrose 6-phosphate → Beta-D-fructose + D-Glucose 6-phosphate  (cytosol)
   Genes: k141_31_135

4. Glycogen synthase  ADPGlc   4 units
   4 ADPglucose → 4 ADP + Glycogen 4 units linear glucan + 4 H+  (cytosol)

5. 1 4 alpha glucan branching enzyme  glyg4n   bglyg4n
   Glycogen 4 units linear glucan → Branching glycogen 4 units  (cytosol)
   Genes: k141_39_156

6. Glycogen phosphorylase  4 units
   Branching glycogen 4 units + 4 Phosphate → 4 D-Glucose 1-phosphate  (cytosol)
   Genes: k141_10_26

7. Glycogen debranching enzyme  bglyg4n   glyg4n
   Branching glycogen 4 units → Glycogen 4 units linear glucan  (cytosol)
   Genes: k141_39_173

8. Glycogen phosphorylase  4 units
   Glycogen 4 units linear glucan + 4 Phosphate → 4 D-Glucose 1-phosphate  (cytosol)
   Genes: k141_10_26

9. Isoamylase
   Branching glycogen 4 units + H2O → Maltotetraose  (cytosol)
   Genes: k141_39_173

10. RXN-12960
   ATP + Maltose ⇌ ADP + H+ + Alpha-maltose 1-phosphate  (cytosol)
   Genes: k141_41_57

11. Maltosyltransferase  4 units specific
   2 Alpha-maltose 1-phosphate → Glycogen 4 units linear glucan + 2 Phosphate  (cytosol)
   Genes: k141_17_46

12. Alpha glucosidase, EC 3.2.1.20
   H2O + Maltose → 2 D-Glucose  (cytosol)
   Genes: k141_31_90 or k141_36_3 or k141_36_5
   KEGG R00028; MetaNetX MNXR101350

13. MNXR86162
   Maltose + Phosphate → H2O + Maltose 6'-phosphate  (cytosol)
   Genes: k141_23_3

Genes: k141_38_17, k141_38_39, k141_31_135, k141_39_156, k141_10_26, k141_39_173, k141_41_57, k141_31_90, k141_36_3, k141_36_5, k141_17_46, k141_23_3

Subsystem: Starch and sucrose metabolism